One subsystem of 1965551.0 (lanl/friendlyNets), a genome-scale metabolic model of Faecalibacterium sp. An122: 3 reactions and 3 genes.
The model file names no subsystems; reactions are grouped by the subsystem or pathway that their identifiers have in BiGG, VMH, KEGG or MetaCyc, so a group may be only a fragment of its pathway.

1. UDP-N-acetylmuramate:L-alanine ligase (ADP-forming), EC 6.3.2.8
   UDP-MurNAc + ATP + L-Alanine => UDP-N-acetylmuramoyl-L-alanine + ADP + Phosphate + H+  (cytosol)
   Genes: WP_087246440.1

2. UDP-N-acetylmuramoyl-L-alanine:D-glutamate ligase(ADP-forming), EC 6.3.2.9
   D-Glutamate + ATP + UDP-N-acetylmuramoyl-L-alanine => ADP + Phosphate + H+ + UDP-N-acetylmuramoyl-L-alanyl-D-glutamate  (cytosol)
   Genes: WP_087385667.1

3. glutamate racemase, EC 5.1.1.3
   L-Glutamate <=> D-Glutamate  (cytosol)
   Genes: WP_087381560.1

Subsystem: D-Glutamine and D-glutamate metabolism